Metabolic pathways - Oceanobacillus oncorhynchi (part 2 of 7)
KEGG pathway oon01100
Organism: Oceanobacillus oncorhynchi (Prokaryotes > Bacteria > Bacilli > Oceanobacillus)
Genes are placed on KEGG's reference pathway by orthology. The organism may not use every step.

Histidine biosynthesis, PRPP => histidine (module M00026, complete in this genome):
3. Phosphoribosyl-AMP <=> 5-(5-Phospho-D-ribosylaminoformimino)-1-(5-phosphoribosyl)-imidazole-4-carboxamide. Phosphoribosyl-AMP + H2O <=> 5-(5-Phospho-D-ribosylaminoformimino)-1-(5-phosphoribosyl)-imidazole-4-carboxamide (R04037, EC 3.5.4.19). Catalysed by phosphoribosyl-AMP cyclohydrolase / phosphoribosyl-ATP pyrophosphohydrolase: hisIE.
4. 5-(5-Phospho-D-ribosylaminoformimino)-1-(5-phosphoribosyl)-imidazole-4-carboxamide <=> N-(5'-Phospho-D-1'-ribulosylformimino)-5-amino-1-(5''-phospho-D-ribosyl)-4-imidazolecarboxamide (R04640, EC 5.3.1.16). Catalysed by phosphoribosylformimino-5-aminoimidazole carboxamide ribotide isomerase: hisA (NP440_05240).
5. N-(5'-Phospho-D-1'-ribulosylformimino)-5-amino-1-(5''-phospho-D-ribosyl)-4-imidazolecarboxamide <=> D-erythro-1-(Imidazol-4-yl)glycerol 3-phosphate. N-(5'-Phospho-D-1'-ribulosylformimino)-5-amino-1-(5''-phospho-D-ribosyl)-4-imidazolecarboxamide + L-Glutamine <=> D-erythro-1-(Imidazol-4-yl)glycerol 3-phosphate + 1-(5'-Phosphoribosyl)-5-amino-4-imidazolecarboxamide + L-Glutamate (R04558, EC 4.3.2.10). Catalysed by imidazole glycerol-phosphate synthase subunit HisF: hisF (NP440_05235); imidazole glycerol-phosphate synthase subunit HisH: hisH (NP440_05245).
6. D-erythro-1-(Imidazol-4-yl)glycerol 3-phosphate <=> 3-(Imidazol-4-yl)-2-oxopropyl phosphate. D-erythro-1-(Imidazol-4-yl)glycerol 3-phosphate <=> 3-(Imidazol-4-yl)-2-oxopropyl phosphate + H2O (R03457, EC 4.2.1.19). Catalysed by imidazoleglycerol-phosphate dehydratase: hisB (NP440_05250).
7. 3-(Imidazol-4-yl)-2-oxopropyl phosphate <=> L-Histidinol phosphate. L-Histidinol phosphate + 2-Oxoglutarate <=> 3-(Imidazol-4-yl)-2-oxopropyl phosphate + L-Glutamate (R03243, EC 2.6.1.9). Catalysed by histidinol-phosphate aminotransferase: hisC (NP440_05225), hisC (NP440_12060).
8. L-Histidinol phosphate <=> L-Histidinol. L-Histidinol phosphate + H2O <=> L-Histidinol + Orthophosphate (R03013, EC 3.1.3.15). Catalysed by histidinol-phosphatase (PHP family): NP440_05270.
9. L-Histidinol <=> L-Histidinal. L-Histidinol + NAD+ <=> L-Histidinal + NADH + H+ (R03012, EC 1.1.1.23). Catalysed by histidinol dehydrogenase: hisD (NP440_05255), hisD (NP440_21655).
10. L-Histidinal <=> L-Histidine. L-Histidinal + H2O + NAD+ <=> L-Histidine + NADH + H+ (R01163, EC 1.1.1.23). Catalysed by histidinol dehydrogenase: hisD.

Lysine biosynthesis, acetyl-DAP pathway, aspartate => lysine (module M00525, complete in this genome):
1. L-Aspartate <=> 4-Phospho-L-aspartate. ATP + L-Aspartate <=> ADP + 4-Phospho-L-aspartate (R00480, EC 2.7.2.4). Catalysed by aspartate kinase: NP440_12490, dapG (NP440_14570).
2. 4-Phospho-L-aspartate <=> L-Aspartate 4-semialdehyde. L-Aspartate 4-semialdehyde + Orthophosphate + NADP+ <=> 4-Phospho-L-aspartate + NADPH + H+ (R02291, EC 1.2.1.11). Catalysed by aspartate-semialdehyde dehydrogenase: NP440_14575.
3. L-Aspartate 4-semialdehyde <=> (2S,4S)-4-Hydroxy-2,3,4,5-tetrahydrodipicolinate. L-Aspartate 4-semialdehyde + Pyruvate <=> (2S,4S)-4-Hydroxy-2,3,4,5-tetrahydrodipicolinate + H2O (R10147, EC 4.3.3.7). Catalysed by 4-hydroxy-tetrahydrodipicolinate synthase: NP440_01960, NP440_02645, dapA (NP440_10995).
4. (2S,4S)-4-Hydroxy-2,3,4,5-tetrahydrodipicolinate <=> 2,3,4,5-Tetrahydrodipicolinate. 2,3,4,5-Tetrahydrodipicolinate + NAD+ + H2O <=> (2S,4S)-4-Hydroxy-2,3,4,5-tetrahydrodipicolinate + NADH + H+ (R04198, EC 1.17.1.8). Catalysed by 4-hydroxy-tetrahydrodipicolinate reductase: dapB (NP440_11990). Alternatively: 2,3,4,5-Tetrahydrodipicolinate + NADP+ + H2O <=> (2S,4S)-4-Hydroxy-2,3,4,5-tetrahydrodipicolinate + NADPH + H+ (R04199, EC 1.17.1.8). Catalysed by 4-hydroxy-tetrahydrodipicolinate reductase: dapB.
5. 2,3,4,5-Tetrahydrodipicolinate <=> N-Acetyl-L-2-amino-6-oxopimelate. 2,3,4,5-Tetrahydrodipicolinate + Acetyl-CoA + H2O <=> N-Acetyl-L-2-amino-6-oxopimelate + CoA (R04364, EC 2.3.1.89). Catalysed by tetrahydrodipicolinate N-acetyltransferase: dapD (NP440_15615).
6. N-Acetyl-L-2-amino-6-oxopimelate <=> N6-Acetyl-LL-2,6-diaminoheptanedioate. N6-Acetyl-LL-2,6-diaminoheptanedioate + 2-Oxoglutarate <=> N-Acetyl-L-2-amino-6-oxopimelate + L-Glutamate (R04467, EC 2.6.1.-). Catalysed by aminotransferase: NP440_15650.
7. N6-Acetyl-LL-2,6-diaminoheptanedioate <=> LL-2,6-Diaminoheptanedioate. N6-Acetyl-LL-2,6-diaminoheptanedioate + H2O <=> Acetate + LL-2,6-Diaminoheptanedioate (R02733, EC 3.5.1.47). Catalysed by N-acetyldiaminopimelate deacetylase: NP440_15610.
8. LL-2,6-Diaminoheptanedioate <=> meso-2,6-Diaminoheptanedioate (R02735, EC 5.1.1.7). Catalysed by diaminopimelate epimerase: dapF (NP440_16750).
9. meso-2,6-Diaminoheptanedioate <=> L-Lysine. meso-2,6-Diaminoheptanedioate <=> L-Lysine + CO2 (R00451, EC 4.1.1.20). Catalysed by diaminopimelate decarboxylase: lysA (NP440_12315).

Riboflavin biosynthesis, plants and bacteria, GTP => riboflavin/FMN/FAD (module M00125, complete in this genome):
1. GTP <=> 2,5-Diamino-6-(5-phospho-D-ribosylamino)pyrimidin-4(3H)-one. GTP + 4 H2O <=> Formate + 2,5-Diamino-6-(5-phospho-D-ribosylamino)pyrimidin-4(3H)-one + 2 Orthophosphate (R00425, EC 3.5.4.25). Catalysed by 3,4-dihydroxy 2-butanone 4-phosphate synthase / GTP cyclohydrolase II: NP440_02225.
2. 2,5-Diamino-6-(5-phospho-D-ribosylamino)pyrimidin-4(3H)-one <=> 5-Amino-6-(5'-phosphoribosylamino)uracil. 2,5-Diamino-6-(5-phospho-D-ribosylamino)pyrimidin-4(3H)-one + H2O <=> 5-Amino-6-(5'-phosphoribosylamino)uracil + Ammonia (R03459, EC 3.5.4.26). Catalysed by diaminohydroxyphosphoribosylaminopyrimidine deaminase / 5-amino-6-(5-phosphoribosylamino)uracil reductase: ribD (NP440_02215).
3. 5-Amino-6-(5'-phosphoribosylamino)uracil <=> 5-Amino-6-(5'-phospho-D-ribitylamino)uracil. 5-Amino-6-(5'-phospho-D-ribitylamino)uracil + NADP+ <=> 5-Amino-6-(5'-phosphoribosylamino)uracil + NADPH + H+ (R03458, EC 1.1.1.193). Catalysed by diaminohydroxyphosphoribosylaminopyrimidine deaminase / 5-amino-6-(5-phosphoribosylamino)uracil reductase: ribD.
4. 5-Amino-6-(5'-phospho-D-ribitylamino)uracil <=> 5-Amino-6-(1-D-ribitylamino)uracil. 5-Amino-6-(5'-phospho-D-ribitylamino)uracil + H2O <=> 5-Amino-6-(1-D-ribitylamino)uracil + Orthophosphate (R07280, EC 3.1.3.104). Catalysed by 5-amino-6-(5-phospho-D-ribitylamino)uracil phosphatase: NP440_16160, NP440_17930.
5. New starting compound: D-Ribulose 5-phosphate <=> L-3,4-Dihydroxybutan-2-one 4-phosphate. D-Ribulose 5-phosphate <=> L-3,4-Dihydroxybutan-2-one 4-phosphate + Formate (R07281, EC 4.1.99.12). Catalysed by 3,4-dihydroxy 2-butanone 4-phosphate synthase / GTP cyclohydrolase II: NP440_02225.
6. 5-Amino-6-(1-D-ribitylamino)uracil + L-3,4-Dihydroxybutan-2-one 4-phosphate <=> 6,7-Dimethyl-8-(D-ribityl)lumazine. 5-Amino-6-(1-D-ribitylamino)uracil + L-3,4-Dihydroxybutan-2-one 4-phosphate <=> 6,7-Dimethyl-8-(D-ribityl)lumazine + 2 H2O + Orthophosphate (R04457, EC 2.5.1.78). Catalysed by 6,7-dimethyl-8-ribityllumazine synthase: ribE (NP440_02230).
7. 6,7-Dimethyl-8-(D-ribityl)lumazine <=> Riboflavin. 2 6,7-Dimethyl-8-(D-ribityl)lumazine <=> Riboflavin + 5-Amino-6-(1-D-ribitylamino)uracil (R00066, EC 2.5.1.9). Catalysed by riboflavin synthase: NP440_02220.
8. Riboflavin <=> FMN. ATP + Riboflavin <=> ADP + FMN (R00549, EC 2.7.1.26). Catalysed by riboflavin kinase / FMN adenylyltransferase: NP440_14615.
9. FMN <=> FAD. ATP + FMN <=> Diphosphate + FAD (R00161, EC 2.7.7.2). Catalysed by riboflavin kinase / FMN adenylyltransferase: NP440_14615.

Gluconeogenesis, oxaloacetate => fructose-6P (module M00003, complete in this genome):
1. Oxaloacetate <=> Phosphoenolpyruvate. ATP + Oxaloacetate <=> ADP + Phosphoenolpyruvate + CO2 (R00341, EC 4.1.1.49). Catalysed by phosphoenolpyruvate carboxykinase (ATP): pckA (NP440_16595).
2. Phosphoenolpyruvate <=> 2-Phospho-D-glycerate. Reaction R00658 (eno), as in step 9 of module M00001.
3. 2-Phospho-D-glycerate <=> 3-Phospho-D-glycerate. Reaction R01518 (NP440_02435, gpmA, gpmI), as in step 8 of module M00001.
4. 3-Phospho-D-glycerate <=> 3-Phospho-D-glyceroyl phosphate. Reaction R01512 (NP440_17520), as in step 7 of module M00001.
5. 3-Phospho-D-glyceroyl phosphate <=> D-Glyceraldehyde 3-phosphate. Reaction R01061 (gap, NP440_13230), as in step 6 of module M00001. Alternatively: Reaction R01063 (NP440_13230), as in step 6 of module M00001.
6. D-Glyceraldehyde 3-phosphate <=> Glycerone phosphate. Reaction R01015 (tpiA), as in step 5 of module M00001.
7. Glycerone phosphate + D-Glyceraldehyde 3-phosphate <=> D-Fructose 1,6-bisphosphate. Reaction R01068 (NP440_21350, NP440_03475, NP440_17630, fba, NP440_21375), as in step 4 of module M00001.
8. D-Fructose 1,6-bisphosphate <=> D-Fructose 6-phosphate. D-Fructose 1,6-bisphosphate + H2O <=> D-Fructose 6-phosphate + Orthophosphate (R00762, EC 3.1.3.11). Catalysed by fructose-1,6-bisphosphatase II: glpX (NP440_00655); fructose-1,6-bisphosphatase III: NP440_03845.

Heme biosynthesis, bacteria, glutamyl-tRNA => coproporphyrin III => heme (module M00926, complete in this genome):
1. L-Glutamyl-tRNA(Glu) <=> (S)-4-Amino-5-oxopentanoate. L-Glutamyl-tRNA(Glu) + NADPH + H+ <=> (S)-4-Amino-5-oxopentanoate + tRNA(Glu) + NADP+ (R04109, EC 1.2.1.70). Catalysed by glutamyl-tRNA reductase: hemA (NP440_12895).
2. (S)-4-Amino-5-oxopentanoate <=> 5-Aminolevulinate. 5-Aminolevulinate <=> (S)-4-Amino-5-oxopentanoate (R02272, EC 5.4.3.8). Catalysed by glutamate-1-semialdehyde 2,1-aminomutase: NP440_08980, hemL (NP440_12875).
3. 5-Aminolevulinate <=> Porphobilinogen. 2 5-Aminolevulinate <=> Porphobilinogen + 2 H2O (R00036, EC 4.2.1.24). Catalysed by porphobilinogen synthase: hemB (NP440_12880).
4. Porphobilinogen <=> Hydroxymethylbilane. 4 Porphobilinogen + H2O <=> Hydroxymethylbilane + 4 Ammonia (R00084, EC 2.5.1.61). Catalysed by hydroxymethylbilane synthase: hemC (NP440_12890).
5. Hydroxymethylbilane <=> Uroporphyrinogen III. Hydroxymethylbilane <=> Uroporphyrinogen III + H2O (R03165, EC 4.2.1.75). Catalysed by uroporphyrinogen III methyltransferase / synthase: cobA (NP440_17030).
6. Uroporphyrinogen III <=> Coproporphyrinogen III. Uroporphyrinogen III <=> Coproporphyrinogen III + 4 CO2 (R03197, EC 4.1.1.37). Catalysed by uroporphyrinogen decarboxylase: hemE (NP440_13525).
7. Coproporphyrinogen III <=> Coproporphyrin III. Coproporphyrinogen III + 3 Oxygen <=> Coproporphyrin III + 3 Hydrogen peroxide (R04178, EC 1.3.3.15). Catalysed by protoporphyrinogen/coproporphyrinogen III oxidase: hemY (NP440_13515).
8. Coproporphyrin III <=> Fe-coproporphyrin III. Fe-coproporphyrin III + 2 H+ <=> Coproporphyrin III + Fe2+ (R11329, EC 4.99.1.9). Catalysed by protoporphyrin/coproporphyrin ferrochelatase: hemH (NP440_13520).
9. Fe-coproporphyrin III <=> Heme. Fe-coproporphyrin III + 2 Hydrogen peroxide <=> Heme + 2 CO2 + 4 H2O (R11522, EC 1.3.98.5). Catalysed by hydrogen peroxide-dependent heme synthase: NP440_20440.

Deoxyribonucleotide biosynthesis, ADP/GDP/CDP/UDP => dATP/dGTP/dCTP/dUTP (module M00053, complete in this genome):
1. ADP <=> dADP. dADP + Thioredoxin disulfide + H2O <=> Thioredoxin + ADP (R02017, EC 1.17.4.1). Catalysed by ribonucleoside-diphosphate reductase alpha chain: NP440_20750; ribonucleoside-diphosphate reductase beta chain: NP440_20740.
2. dADP <=> dATP. ATP + dADP <=> ADP + dATP (R01137, EC 2.7.4.6). Catalysed by nucleoside-diphosphate kinase: ndk (NP440_12085).
3. New starting compound: GDP <=> dGDP. dGDP + Thioredoxin disulfide + H2O <=> GDP + Thioredoxin (R02019, EC 1.17.4.1). Catalysed by ribonucleoside-diphosphate reductase alpha chain: NP440_20750; ribonucleoside-diphosphate reductase beta chain: NP440_20740.
4. dGDP <=> dGTP. ATP + dGDP <=> ADP + dGTP (R01857, EC 2.7.4.6). Catalysed by nucleoside-diphosphate kinase: ndk.
5. New starting compound: CDP <=> dCDP. dCDP + Thioredoxin disulfide + H2O <=> Thioredoxin + CDP (R02024, EC 1.17.4.1). Catalysed by ribonucleoside-diphosphate reductase alpha chain: NP440_20750; ribonucleoside-diphosphate reductase beta chain: NP440_20740.
6. dCDP <=> dCTP. ATP + dCDP <=> ADP + dCTP (R02326, EC 2.7.4.6). Catalysed by nucleoside-diphosphate kinase: ndk.
7. New starting compound: UDP <=> dUDP. dUDP + Thioredoxin disulfide + H2O <=> Thioredoxin + UDP (R02018, EC 1.17.4.1). Catalysed by ribonucleoside-diphosphate reductase alpha chain: NP440_20750; ribonucleoside-diphosphate reductase beta chain: NP440_20740.
8. dUDP <=> dUTP. ATP + dUDP <=> ADP + dUTP (R02331, EC 2.7.4.6). Catalysed by nucleoside-diphosphate kinase: ndk.

Siroheme biosynthesis, glutamyl-tRNA => siroheme (module M00846, complete in this genome):
1. L-Glutamyl-tRNA(Glu) <=> (S)-4-Amino-5-oxopentanoate. Reaction R04109 (hemA), as in step 1 of module M00926.
2. (S)-4-Amino-5-oxopentanoate <=> 5-Aminolevulinate. Reaction R02272 (NP440_08980, hemL), as in step 2 of module M00926.
3. 5-Aminolevulinate <=> Porphobilinogen. Reaction R00036 (hemB), as in step 3 of module M00926.
4. Porphobilinogen <=> Hydroxymethylbilane. Reaction R00084 (hemC), as in step 4 of module M00926.
5. Hydroxymethylbilane <=> Uroporphyrinogen III. Reaction R03165 (cobA), as in step 5 of module M00926.
6. Uroporphyrinogen III <=> Precorrin 2. 2 S-Adenosyl-L-methionine + Uroporphyrinogen III <=> 2 S-Adenosyl-L-homocysteine + Precorrin 2 (R03194, EC 2.1.1.107). Catalysed by uroporphyrinogen III methyltransferase / synthase: cobA.
7. Precorrin 2 <=> Sirohydrochlorin. Precorrin 2 + NAD+ <=> Sirohydrochlorin + NADH + H+ (R03947, EC 1.3.1.76). Catalysed by precorrin-2 dehydrogenase: NP440_17340.
8. Sirohydrochlorin <=> Siroheme. Siroheme + 2 H+ <=> Fe2+ + Sirohydrochlorin (R02864, EC 4.99.1.4). Catalysed by sirohydrochlorin ferrochelatase: NP440_17025.

PreQ1 biosynthesis, GTP => 7-Aminomethyl-7-deazaguanine (module M00988, complete in this genome):
1. GTP <=> Formamidopyrimidine nucleoside triphosphate. GTP + H2O <=> Formamidopyrimidine nucleoside triphosphate (R00428, EC 3.5.4.16). Catalysed by GTP cyclohydrolase IB: folE2 (NP440_10900).
2. Formamidopyrimidine nucleoside triphosphate <=> 2,5-Diaminopyrimidine nucleoside triphosphate. Formamidopyrimidine nucleoside triphosphate + H2O <=> 2,5-Diaminopyrimidine nucleoside triphosphate + Formate (R05046, EC 3.5.4.16). Catalysed by GTP cyclohydrolase IB: folE2.
3. 2,5-Diaminopyrimidine nucleoside triphosphate <=> 2,5-Diamino-6-(5'-triphosphoryl-3',4'-trihydroxy-2'-oxopentyl)-amino-4-oxopyrimidine (R05048, EC 3.5.4.16). Catalysed by GTP cyclohydrolase IB: folE2.
4. 2,5-Diamino-6-(5'-triphosphoryl-3',4'-trihydroxy-2'-oxopentyl)-amino-4-oxopyrimidine <=> 7,8-Dihydroneopterin 3'-triphosphate. 7,8-Dihydroneopterin 3'-triphosphate + H2O <=> 2,5-Diamino-6-(5'-triphosphoryl-3',4'-trihydroxy-2'-oxopentyl)-amino-4-oxopyrimidine (R04639, EC 3.5.4.16). Catalysed by GTP cyclohydrolase IB: folE2.
5. 7,8-Dihydroneopterin 3'-triphosphate <=> 6-Carboxy-5,6,7,8-tetrahydropterin. 7,8-Dihydroneopterin 3'-triphosphate + H2O <=> 6-Carboxy-5,6,7,8-tetrahydropterin + Acetaldehyde + Triphosphate (R09959, EC 4.1.2.50). Catalysed by 6-pyruvoyltetrahydropterin/6-carboxytetrahydropterin synthase: queD (NP440_11330).
6. 6-Carboxy-5,6,7,8-tetrahydropterin <=> 7-Carboxy-7-carbaguanine. 6-Carboxy-5,6,7,8-tetrahydropterin <=> 7-Carboxy-7-carbaguanine + Ammonia (R10002, EC 4.3.99.3). Catalysed by 7-carboxy-7-deazaguanine synthase: queE (NP440_11335).
7. 7-Carboxy-7-carbaguanine <=> 7-Cyano-7-carbaguanine. 2 ATP + Ammonia + 7-Carboxy-7-carbaguanine <=> 2 AMP + 2 Diphosphate + 7-Cyano-7-carbaguanine (R09978, EC 6.3.4.20). Catalysed by 7-cyano-7-deazaguanine synthase: queC (NP440_11325).
8. 7-Cyano-7-carbaguanine <=> 7-Aminomethyl-7-carbaguanine. 7-Aminomethyl-7-carbaguanine + 2 NADP+ <=> 7-Cyano-7-carbaguanine + 2 NADPH + 2 H+ (R07605, EC 1.7.1.13). Catalysed by 7-cyano-7-deazaguanine reductase: queF (NP440_05295).

Methylcitrate cycle (module M00982, complete in this genome):
1. Oxaloacetate + Propanoyl-CoA <=> 2-Methylcitrate. 2-Methylcitrate + CoA <=> Propanoyl-CoA + Oxaloacetate + H2O (R00931, EC 2.3.3.5). Catalysed by 2-methylcitrate synthase: citZ.
2. 2-Methylcitrate <=> 2-Methyl-trans-aconitate. Reaction R11263. No gene is listed for this step.
3. 2-Methyl-trans-aconitate <=> (Z)-But-2-ene-1,2,3-tricarboxylate. Reaction R11264. No gene is listed for this step.
- Alternative to steps 2-3: 2-Methylcitrate <=> (Z)-But-2-ene-1,2,3-tricarboxylate. 2-Methylcitrate <=> (Z)-But-2-ene-1,2,3-tricarboxylate + H2O (R04424, EC 4.2.1.79). Catalysed by 2-methylcitrate dehydratase: NP440_16370.
4. (Z)-But-2-ene-1,2,3-tricarboxylate <=> (2S,3R)-3-Hydroxybutane-1,2,3-tricarboxylate. (2S,3R)-3-Hydroxybutane-1,2,3-tricarboxylate <=> (Z)-But-2-ene-1,2,3-tricarboxylate + H2O (R04425, EC 4.2.1.99). Catalysed by aconitate hydratase A / 2-methylisocitrate dehydratase: acnA.
5. (2S,3R)-3-Hydroxybutane-1,2,3-tricarboxylate <=> Succinate. (2S,3R)-3-Hydroxybutane-1,2,3-tricarboxylate <=> Pyruvate + Succinate (R00409, EC 4.1.3.30). Catalysed by methylisocitrate lyase: prpB (NP440_02505), prpB (NP440_16365).
6. Succinate <=> Fumarate. Reaction R02164 (sdhA, sdhB, NP440_13010), as in step 8 of module M00009.
7. Fumarate <=> (S)-Malate. Reaction R01082 (NP440_17375, NP440_17370, fumC), as in step 9 of module M00009.
8. (S)-Malate <=> Oxaloacetate. Reaction R00342 (mdh), as in step 10 of module M00009. Alternatively: Reaction R00361 (mqo), as in step 10 of module M00009.

Shikimate pathway, phosphoenolpyruvate + erythrose-4P => chorismate (module M00022, complete in this genome):
1. Phosphoenolpyruvate + D-Erythrose 4-phosphate <=> 2-Dehydro-3-deoxy-D-arabino-heptonate 7-phosphate. Phosphoenolpyruvate + D-Erythrose 4-phosphate + H2O <=> 2-Dehydro-3-deoxy-D-arabino-heptonate 7-phosphate + Orthophosphate (R01826, EC 2.5.1.54). Catalysed by 3-deoxy-7-phosphoheptulonate synthase / chorismate mutase: NP440_16215.
2. 2-Dehydro-3-deoxy-D-arabino-heptonate 7-phosphate <=> 3-Dehydroquinate. 2-Dehydro-3-deoxy-D-arabino-heptonate 7-phosphate <=> 3-Dehydroquinate + Orthophosphate (R03083, EC 4.2.3.4). Catalysed by 3-dehydroquinate synthase: aroB (NP440_12070).
3. 3-Dehydroquinate <=> 3-Dehydroshikimate. 3-Dehydroquinate <=> 3-Dehydroshikimate + H2O (R03084, EC 4.2.1.10). Catalysed by 3-dehydroquinate dehydratase I: aroD (NP440_02375), aroD (NP440_04445).
4. 3-Dehydroshikimate <=> Shikimate. Shikimate + NADP+ <=> 3-Dehydroshikimate + NADPH + H+ (R02413, EC 1.1.1.25). Catalysed by shikimate dehydrogenase: aroE (NP440_14395), aroE (NP440_21700).
5. Shikimate <=> Shikimate 3-phosphate. ATP + Shikimate <=> ADP + Shikimate 3-phosphate (R02412, EC 2.7.1.71). Catalysed by shikimate kinase: NP440_17560.
6. Shikimate 3-phosphate <=> 5-O-(1-Carboxyvinyl)-3-phosphoshikimate. Phosphoenolpyruvate + Shikimate 3-phosphate <=> Orthophosphate + 5-O-(1-Carboxyvinyl)-3-phosphoshikimate (R03460, EC 2.5.1.19). Catalysed by 3-phosphoshikimate 1-carboxyvinyltransferase: aroA (NP440_02200), aroA (NP440_12050).
7. 5-O-(1-Carboxyvinyl)-3-phosphoshikimate <=> Chorismate. 5-O-(1-Carboxyvinyl)-3-phosphoshikimate <=> Chorismate + Orthophosphate (R01714, EC 4.2.3.5). Catalysed by chorismate synthase: aroC (NP440_12075).

UDP-MurNAc biosynthesis, Fru-6P => UDP-MurNAc (module M00995, complete in this genome):
1. D-Fructose 6-phosphate <=> D-Glucosamine 6-phosphate. L-Glutamine + D-Fructose 6-phosphate <=> L-Glutamate + D-Glucosamine 6-phosphate (R00768, EC 2.6.1.16). Catalysed by glutamine---fructose-6-phosphate transaminase (isomerizing): glmS (NP440_01560).
2. D-Glucosamine 6-phosphate <=> alpha-D-Glucosamine 1-phosphate. alpha-D-Glucosamine 1-phosphate <=> D-Glucosamine 6-phosphate (R02060, EC 5.4.2.10). Catalysed by phosphoglucosamine mutase: glmM (NP440_01535).
3. alpha-D-Glucosamine 1-phosphate <=> N-Acetyl-alpha-D-glucosamine 1-phosphate. Acetyl-CoA + alpha-D-Glucosamine 1-phosphate <=> CoA + N-Acetyl-alpha-D-glucosamine 1-phosphate (R05332, EC 2.3.1.157). Catalysed by bifunctional UDP-N-acetylglucosamine pyrophosphorylase / glucosamine-1-phosphate N-acetyltransferase: glmU (NP440_00300).
4. N-Acetyl-alpha-D-glucosamine 1-phosphate <=> UDP-N-acetyl-alpha-D-glucosamine. UTP + N-Acetyl-alpha-D-glucosamine 1-phosphate <=> Diphosphate + UDP-N-acetyl-alpha-D-glucosamine (R00416, EC 2.7.7.23). Catalysed by bifunctional UDP-N-acetylglucosamine pyrophosphorylase / glucosamine-1-phosphate N-acetyltransferase: glmU.
5. UDP-N-acetyl-alpha-D-glucosamine <=> UDP-N-acetyl-3-(1-carboxyvinyl)-D-glucosamine. Phosphoenolpyruvate + UDP-N-acetyl-alpha-D-glucosamine <=> UDP-N-acetyl-3-(1-carboxyvinyl)-D-glucosamine + Orthophosphate (R00660, EC 2.5.1.7). Catalysed by UDP-N-acetylglucosamine 1-carboxyvinyltransferase: murA (NP440_20135), NP440_20295.
6. UDP-N-acetyl-3-(1-carboxyvinyl)-D-glucosamine <=> UDP-N-acetylmuramate. UDP-N-acetylmuramate + NAD+ <=> UDP-N-acetyl-3-(1-carboxyvinyl)-D-glucosamine + NADH + H+ (R03191, EC 1.3.1.98). Catalysed by UDP-N-acetylmuramate dehydrogenase: murB (NP440_05290). Alternatively: UDP-N-acetylmuramate + NADP+ <=> UDP-N-acetyl-3-(1-carboxyvinyl)-D-glucosamine + NADPH + H+ (R03192, EC 1.3.1.98). Catalysed by UDP-N-acetylmuramate dehydrogenase: murB.

Tryptophan biosynthesis, chorismate => tryptophan (module M00023, complete in this genome):
1. Chorismate <=> Anthranilate. Chorismate + Ammonia <=> Anthranilate + Pyruvate + H2O (R00985, EC 4.1.3.27). Catalysed by anthranilate synthase component I: trpE (NP440_05005); anthranilate synthase component II: NP440_05000, NP440_06595. Alternatively: Chorismate + L-Glutamine <=> Anthranilate + Pyruvate + L-Glutamate (R00986, EC 4.1.3.27). Catalysed by anthranilate synthase component I: trpE; anthranilate synthase component II: NP440_05000, NP440_06595.
2. Anthranilate <=> N-(5-Phospho-D-ribosyl)anthranilate. N-(5-Phospho-D-ribosyl)anthranilate + Diphosphate <=> Anthranilate + 5-Phospho-alpha-D-ribose 1-diphosphate (R01073, EC 2.4.2.18). Catalysed by anthranilate phosphoribosyltransferase: trpD (NP440_04995).
3. N-(5-Phospho-D-ribosyl)anthranilate <=> 1-(2-Carboxyphenylamino)-1-deoxy-D-ribulose 5-phosphate (R03509, EC 5.3.1.24). Catalysed by phosphoribosylanthranilate isomerase: NP440_04985.
4. 1-(2-Carboxyphenylamino)-1-deoxy-D-ribulose 5-phosphate <=> Indoleglycerol phosphate. 1-(2-Carboxyphenylamino)-1-deoxy-D-ribulose 5-phosphate <=> Indoleglycerol phosphate + CO2 + H2O (R03508, EC 4.1.1.48). Catalysed by indole-3-glycerol phosphate synthase: trpC (NP440_04990).
5. Indoleglycerol phosphate <=> L-Tryptophan. L-Serine + Indoleglycerol phosphate <=> L-Tryptophan + D-Glyceraldehyde 3-phosphate + H2O (R02722, EC 4.2.1.20). Catalysed by tryptophan synthase alpha chain: trpA (NP440_04975); tryptophan synthase beta chain: trpB (NP440_04980).

Threonine biosynthesis, aspartate => homoserine => threonine (module M00018, complete in this genome):
1. L-Aspartate <=> 4-Phospho-L-aspartate. Reaction R00480 (NP440_12490, dapG), as in step 1 of module M00525.
2. 4-Phospho-L-aspartate <=> L-Aspartate 4-semialdehyde. Reaction R02291 (NP440_14575), as in step 2 of module M00525.
3. L-Aspartate 4-semialdehyde <=> L-Homoserine. L-Homoserine + NAD+ <=> L-Aspartate 4-semialdehyde + NADH + H+ (R01773, EC 1.1.1.3). Catalysed by homoserine dehydrogenase: NP440_04640. Alternatively: L-Homoserine + NADP+ <=> L-Aspartate 4-semialdehyde + NADPH + H+ (R01775, EC 1.1.1.3). Catalysed by homoserine dehydrogenase: NP440_04640.
4. L-Homoserine <=> O-Phospho-L-homoserine. ATP + L-Homoserine <=> ADP + O-Phospho-L-homoserine (R01771, EC 2.7.1.39). Catalysed by homoserine kinase: thrB (NP440_04630).
5. O-Phospho-L-homoserine <=> L-Threonine. O-Phospho-L-homoserine + H2O <=> L-Threonine + Orthophosphate (R01466, EC 4.2.3.1). Catalysed by threonine synthase: thrC (NP440_04635).

Ornithine biosynthesis, glutamate => ornithine (module M00028, complete in this genome):
1. L-Glutamate <=> N-Acetyl-L-glutamate. Acetyl-CoA + L-Glutamate <=> CoA + N-Acetyl-L-glutamate (R00259, EC 2.3.1.1). Catalysed by glutamate N-acetyltransferase / amino-acid N-acetyltransferase: argJ (NP440_10700), argJ (NP440_18215).
2. N-Acetyl-L-glutamate <=> N-Acetyl-L-glutamate 5-phosphate. ATP + N-Acetyl-L-glutamate <=> ADP + N-Acetyl-L-glutamate 5-phosphate (R02649, EC 2.7.2.8). Catalysed by acetylglutamate kinase: argB (NP440_10705).
3. N-Acetyl-L-glutamate 5-phosphate <=> N-Acetyl-L-glutamate 5-semialdehyde. N-Acetyl-L-glutamate 5-semialdehyde + Orthophosphate + NADP+ <=> N-Acetyl-L-glutamate 5-phosphate + NADPH + H+ (R03443, EC 1.2.1.38). Catalysed by N-acetyl-gamma-glutamyl-phosphate reductase: argC (NP440_10695).
4. N-Acetyl-L-glutamate 5-semialdehyde <=> N-Acetylornithine. N-Acetylornithine + 2-Oxoglutarate <=> N-Acetyl-L-glutamate 5-semialdehyde + L-Glutamate (R02283, EC 2.6.1.11). Catalysed by acetylornithine/N-succinyldiaminopimelate aminotransferase: NP440_10710.
5. N-Acetylornithine <=> L-Ornithine. N-Acetylornithine + L-Glutamate <=> L-Ornithine + N-Acetyl-L-glutamate (R02282, EC 2.3.1.35). Catalysed by glutamate N-acetyltransferase / amino-acid N-acetyltransferase: argJ.

Guanine ribonucleotide biosynthesis, IMP => GDP,GTP (module M00050, complete in this genome):
1. IMP <=> Xanthosine 5'-phosphate. IMP + NAD+ + H2O <=> Xanthosine 5'-phosphate + NADH + H+ (R01130, EC 1.1.1.205). Catalysed by IMP dehydrogenase: guaB (NP440_00045).
2. Xanthosine 5'-phosphate <=> GMP. ATP + Xanthosine 5'-phosphate + Ammonia <=> AMP + Diphosphate + GMP (R01230, EC 6.3.5.2). Catalysed by GMP synthase (glutamine-hydrolysing): guaA (NP440_06675). Alternatively: ATP + Xanthosine 5'-phosphate + L-Glutamine + H2O <=> AMP + Diphosphate + GMP + L-Glutamate (R01231, EC 6.3.5.2). Catalysed by GMP synthase (glutamine-hydrolysing): guaA.
3. GMP <=> GDP. ATP + GMP <=> ADP + GDP (R00332, EC 2.7.4.8). Catalysed by guanylate kinase: gmk (NP440_15105).
4. GDP <=> GTP. ATP + GDP <=> ADP + GTP (R00330, EC 2.7.4.6). Catalysed by nucleoside-diphosphate kinase: ndk.

Pyrimidine ribonucleotide biosynthesis, UMP => UDP/UTP,CDP/CTP (module M00052, complete in this genome):
1. UMP <=> UDP. ATP + UMP <=> ADP + UDP (R00158, EC 2.7.4.22). Catalysed by uridylate kinase: pyrH (NP440_14685).
2. UDP <=> UTP. ATP + UDP <=> ADP + UTP (R00156, EC 2.7.4.6). Catalysed by nucleoside-diphosphate kinase: ndk.
3. UTP <=> CTP. ATP + UTP + Ammonia <=> ADP + Orthophosphate + CTP (R00571, EC 6.3.4.2). Catalysed by CTP synthase: NP440_20315. Alternatively: ATP + UTP + L-Glutamine + H2O <=> ADP + Orthophosphate + CTP + L-Glutamate (R00573, EC 6.3.4.2). Catalysed by CTP synthase: NP440_20315.
4. CTP <=> CDP. ATP + CDP <=> ADP + CTP (R00570, EC 2.7.4.6). Catalysed by nucleoside-diphosphate kinase: ndk.

Ectoine biosynthesis, aspartate => ectoine (module M00033, complete in this genome):
1. L-Aspartate <=> 4-Phospho-L-aspartate. Reaction R00480 (NP440_12490, dapG), as in step 1 of module M00525.
2. 4-Phospho-L-aspartate <=> L-Aspartate 4-semialdehyde. Reaction R02291 (NP440_14575), as in step 2 of module M00525.
3. L-Aspartate 4-semialdehyde <=> L-2,4-Diaminobutanoate. L-Glutamate + L-Aspartate 4-semialdehyde <=> 2-Oxoglutarate + L-2,4-Diaminobutanoate (R06977, EC 2.6.1.76). Catalysed by diaminobutyrate-2-oxoglutarate transaminase: ectB (NP440_10105).
4. L-2,4-Diaminobutanoate <=> N(gamma)-Acetyldiaminobutyrate. L-2,4-Diaminobutanoate + Acetyl-CoA <=> N(gamma)-Acetyldiaminobutyrate + CoA (R06978, EC 2.3.1.178). Catalysed by L-2,4-diaminobutyric acid acetyltransferase: ectA (NP440_10110).
5. N(gamma)-Acetyldiaminobutyrate <=> Ectoine. N(gamma)-Acetyldiaminobutyrate <=> H2O + Ectoine (R06979, EC 4.2.1.108). Catalysed by L-ectoine synthase: NP440_10100.

Pantothenate biosynthesis, valine/L-aspartate => pantothenate (module M00119, complete in this genome):
1. L-Valine <=> 3-Methyl-2-oxobutanoic acid. Reaction R01214 (NP440_18375), as in step 5 of module M00019.
2. 3-Methyl-2-oxobutanoic acid <=> 2-Dehydropantoate. 5,10-Methylenetetrahydrofolate + 3-Methyl-2-oxobutanoic acid + H2O <=> Tetrahydrofolate + 2-Dehydropantoate (R01226, EC 2.1.2.11). Catalysed by 3-methyl-2-oxobutanoate hydroxymethyltransferase: panB (NP440_21405).
3. 2-Dehydropantoate <=> (R)-Pantoate. (R)-Pantoate + NADP+ <=> 2-Dehydropantoate + NADPH + H+ (R02472, EC 1.1.1.169). Catalysed by 2-dehydropantoate 2-reductase: NP440_21400.
4. New starting compound: L-Aspartate <=> beta-Alanine. L-Aspartate <=> beta-Alanine + CO2 (R00489, EC 4.1.1.11). Catalysed by aspartate 1-decarboxylase: NP440_21415.
5. (R)-Pantoate + beta-Alanine <=> Pantothenate. ATP + (R)-Pantoate + beta-Alanine <=> AMP + Diphosphate + Pantothenate (R02473, EC 6.3.2.1). Catalysed by pantoate--beta-alanine ligase: panC (NP440_21410).

Coenzyme A biosynthesis, pantothenate => CoA (module M00120, complete in this genome):
1. Pantothenate <=> D-4'-Phosphopantothenate. ATP + Pantothenate <=> ADP + D-4'-Phosphopantothenate (R03018, EC 2.7.1.33). Catalysed by type III pantothenate kinase: NP440_00405.
2. D-4'-Phosphopantothenate <=> (R)-4'-Phosphopantothenoyl-L-cysteine. CTP + D-4'-Phosphopantothenate + L-Cysteine <=> CMP + Diphosphate + (R)-4'-Phosphopantothenoyl-L-cysteine (R04231, EC 6.3.2.5). Catalysed by phosphopantothenoylcysteine decarboxylase / phosphopantothenate---cysteine ligase: coaBC (NP440_15095).
3. (R)-4'-Phosphopantothenoyl-L-cysteine <=> Pantetheine 4'-phosphate. (R)-4'-Phosphopantothenoyl-L-cysteine <=> Pantetheine 4'-phosphate + CO2 (R03269, EC 4.1.1.36). Catalysed by phosphopantothenoylcysteine decarboxylase / phosphopantothenate---cysteine ligase: coaBC.
4. Pantetheine 4'-phosphate <=> Dephospho-CoA. ATP + Pantetheine 4'-phosphate <=> Diphosphate + Dephospho-CoA (R03035, EC 2.7.7.3). Catalysed by pantetheine-phosphate adenylyltransferase: coaD (NP440_15375).
5. Dephospho-CoA <=> CoA. ATP + Dephospho-CoA <=> ADP + CoA (R00130, EC 2.7.1.24). Catalysed by dephospho-CoA kinase: coaE (NP440_13235).

Molybdenum cofactor biosynthesis, GTP => molybdenum cofactor (module M00880, complete in this genome):
1. GTP <=> (8S)-3',8-Cyclo-7,8-dihydroguanosine 5'-triphosphate. GTP + S-Adenosyl-L-methionine + Reduced acceptor <=> (8S)-3',8-Cyclo-7,8-dihydroguanosine 5'-triphosphate + 5'-Deoxyadenosine + L-Methionine + Acceptor (R09394, EC 4.1.99.22). Catalysed by GTP 3',8-cyclase: moaA (NP440_19035).
2. (8S)-3',8-Cyclo-7,8-dihydroguanosine 5'-triphosphate <=> Precursor Z. (8S)-3',8-Cyclo-7,8-dihydroguanosine 5'-triphosphate + H2O <=> Precursor Z + Diphosphate (R11372, EC 4.6.1.17). Catalysed by cyclic pyranopterin monophosphate synthase: moaC (NP440_18980).
3. Precursor Z <=> Molybdopterin. Precursor Z + 2 Thiocarboxy-[sulfur-carrier protein] <=> Molybdopterin + 2 Sulfur-carrier protein (R09395, EC 2.8.1.12). Catalysed by molybdopterin synthase catalytic subunit: NP440_19020.
4. Molybdopterin <=> Adenylated molybdopterin. ATP + Molybdopterin <=> Diphosphate + Adenylated molybdopterin (R09726, EC 2.7.7.75). Catalysed by molybdopterin adenylyltransferase: NP440_18995.
5. Adenylated molybdopterin <=> Molybdoenzyme molybdenum cofactor. Adenylated molybdopterin + Molybdate <=> Molybdoenzyme molybdenum cofactor + AMP + H2O (R09735, EC 2.10.1.1). Catalysed by molybdopterin molybdotransferase: NP440_19025.

Adenine ribonucleotide biosynthesis, IMP => ADP,ATP (module M00049, complete in this genome):
1. IMP <=> N6-(1,2-Dicarboxyethyl)-AMP. GTP + IMP + L-Aspartate <=> GDP + Orthophosphate + N6-(1,2-Dicarboxyethyl)-AMP (R01135, EC 6.3.4.4). Catalysed by adenylosuccinate synthase: NP440_22205.
2. N6-(1,2-Dicarboxyethyl)-AMP <=> AMP. N6-(1,2-Dicarboxyethyl)-AMP <=> Fumarate + AMP (R01083, EC 4.3.2.2). Catalysed by adenylosuccinate lyase: purB.
3. AMP <=> ADP. ATP + AMP <=> 2 ADP (R00127, EC 2.7.4.3). Catalysed by adenylate kinase: NP440_00810.
